Starch and sucrose metabolism in Enterococcus faecium HM1073
Subsystem of AGORA2 Enterococcus faecium HM1073, a genome-scale metabolic model of Enterococcus faecium HM1073, version 2.01. It holds 9 reactions and 13 genes.

1. 1,4-beta-D-Glucan glucohydrolase (BGLA), EC 3.2.1.21
   cellobiose + H2O → 2 D-glucose  (cytosol)
   Genes: SSI_RS17720 or SSI_RS09330 or SSI_RS06510 or SSI_RS11700 or SSI_RS07095

2. beta-glucosidase (methyl-alpha-D-glucoside) (MADGBG), EC 3.2.1.21
   H2O + alpha-Methyl-D-glucoside ⇌ D-glucose + methanol  (cytosol)
   Genes: SSI_RS17720 or SSI_RS06510 or SSI_RS09330 or SSI_RS07095 or SSI_RS11700

3. beta-glucosidase (MBDGBG), EC 3.2.1.21
   H2O + beta-Methylglucoside ⇌ D-glucose + methanol  (cytosol)
   Genes: SSI_RS11700 or SSI_RS07095 or SSI_RS17720 or SSI_RS09330 or SSI_RS06510

4. Maltose phosphorylase (MLTP4), EC 2.4.1.8
   Maltose + phosphate ⇌ beta D-Glucose 1-phosphate + D-glucose  (cytosol)
   Genes: (SSI_RS06920 or SSI_RS05985) and (SSI_RS06920 or SSI_RS05985)

5. alpha,alpha-Trehalose:orthophosphate beta-D-glucosyltransferase (TREGLUDR2), EC 2.4.1.64
   phosphate + Trehalose ⇌ beta D-Glucose 1-phosphate + D-glucose  (cytosol)
   Genes: (SSI_RS06920 or SSI_RS05985) and (SSI_RS05985 or SSI_RS06920)

6. Alpha-Glucosidase (MALT), EC 3.2.1.20
   H2O + Maltose → 2 D-glucose  (cytosol)
   Genes: SSI_RS13685 or SSI_RS12765

7. maltose-6-phosphate hydrolase (MALT6PH), EC 3.2.1.122
   H2O + Maltose 6-phosphate → D-Glucose 6-phosphate + D-glucose  (cytosol)
   Genes: SSI_RS11305 or SSI_RS18795

8. maltose O-acetyltransferase (MALTATr), EC 2.3.1.79
   Acetyl-CoA + Maltose ⇌ Acetyl-maltose + CoA  (cytosol)
   Genes: SSI_RS04765

9. trehalose-6-phosphate hydrolase (TRE6PH), EC 3.2.1.93
   H2O + alpha,alpha-Trehalose 6-phosphate → D-Glucose 6-phosphate + D-glucose  (cytosol)
   Genes: SSI_RS06175